Phosphatidylcholine Biosynthesis PC(16:0/22:1(13Z)) (SMP0014324, PW015195)

Organism: Homo sapiens
Category: Metabolite Pathway / Metabolic

Summary
Phosphatidylcholines (PC) are a class of phospholipids that incorporate a phosphocholine headgroup into a diacylglycerol backbone. They are the most abundant phospholipid in eukaryotic cell membranes and has both structural and signalling roles. In eukaryotes, there exist two phosphatidylcholine biosynthesis pathways: the Kennedy pathway and the methylation pathway. The Kennedy pathway begins with the direct phosphorylation of free choline into phosphocholine followed by conversion into CDP-choline and subsequently phosphatidylcholine. It is the major synthesis route in animals. The methylation pathway involves the 3 successive methylations of phosphatidylethanolamine to form phosphatidylcholine. The first reaction of the Kennedy pathway involves the cytosol-localized enzyme choline/ethanolamine kinase catalyzing the conversion of choline into phosphocholine. Second, choline-phosphate cytidylyltransferase, localized to the endoplasmic reticulum membrane, catalyzes the conversion of phosphocholine to CDP-choline. Last, choline/ethanolaminephosphotransferase catalyzes phosphatidylcholine biosynthesis from CDP-choline. It requires either magnesium or manganese ions as cofactors. A parallel Kennedy pathway forms phosphatidylethanolamine from ethanolamine - the only difference being a different enzyme, ethanolamine-phosphate cytidylyltransferase, catalyzing the second step. Phosphatidylethanolamine is also synthesized from phosphatidylserine in the mitochondrial membrane by phosphatidylserine decarboxylase. Phosphatidylethanolamine funnels into the methylation pathway in which phosphatidylethanolamine N-methyltransferase (PEMT) then catalyzes three sequential N-methylation steps to convert phosphatidylethanolamine to phosphatidylcholine. PEMT uses S-adenosyl-L-methionine as a methyl donor.

Reactions
1. PS(16:0/22:1(13Z)) => Carbon dioxide + PE(16:0/22:1(13Z)); catalysed by Phosphatidylserine decarboxylase proenzyme (PISD)
2. S-Adenosylmethionine + PE(16:0/22:1(13Z)) => S-Adenosylhomocysteine + PE-NMe(16:0/22:1(13Z)); catalysed by Phosphatidylethanolamine N-methyltransferase (PEMT)
3. S-Adenosylmethionine + PE-NMe(16:0/22:1(13Z)) => S-Adenosylhomocysteine + PE-NMe2(16:0/22:1(13Z)); catalysed by Phosphatidylethanolamine N-methyltransferase (PEMT); EC 2.1.1.71
4. PE-NMe2(16:0/22:1(13Z)) + S-Adenosylmethionine => S-Adenosylhomocysteine + PC(16:0/22:1(13Z)); catalysed by Phosphatidylethanolamine N-methyltransferase (PEMT); EC 2.1.1.71
5. Ethanolamine + Adenosine triphosphate => Adenosine diphosphate + Hydrogen Ion + O-Phosphoethanolamine; catalysed by Choline kinase alpha (CHKA); EC 2.7.1.82
6. Cytidine triphosphate + O-Phosphoethanolamine => CDP-Ethanolamine + Pyrophosphate; catalysed by Ethanolamine-phosphate cytidylyltransferase (PCYT2); EC 2.7.7.14
7. DG(16:0/22:1(13Z)/0:0) + CDP-Ethanolamine => Cytidine monophosphate + PE(16:0/22:1(13Z)); catalysed by Choline/ethanolaminephosphotransferase 1 (CEPT1)
8. Choline + Adenosine triphosphate => Adenosine diphosphate + Phosphorylcholine; catalysed by Choline kinase alpha (CHKA)
9. Cytidine triphosphate + Phosphorylcholine => CDP-Choline + Pyrophosphate; catalysed by Choline-phosphate cytidylyltransferase A (PCYT1A); EC 2.7.7.15
10. DG(16:0/22:1(13Z)/0:0) + CDP-Choline => Cytidine monophosphate + Hydrogen Ion + PC(16:0/22:1(13Z)); catalysed by Choline/ethanolaminephosphotransferase 1 (CEPT1)

Proteins
Phosphatidylethanolamine N-methyltransferase (PEMT, Q9UBM1); Phosphatidylserine decarboxylase proenzyme (PISD, Q9UG56); Ethanolamine-phosphate cytidylyltransferase (PCYT2, Q99447); Choline/ethanolaminephosphotransferase 1 (CEPT1, Q9Y6K0); Choline kinase alpha (CHKA, P35790); Choline-phosphate cytidylyltransferase A (PCYT1A, P49585)

Metabolites
Adenosine diphosphate; Adenosine triphosphate; CDP-Choline; CDP-Ethanolamine; Carbon dioxide; Choline; Cytidine monophosphate; Cytidine triphosphate; DG(16:0/22:1(13Z)/0:0); Ethanolamine; Hydrogen Ion; O-Phosphoethanolamine; PC(16:0/22:1(13Z)); PE(16:0/22:1(13Z)); PE-NMe(16:0/22:1(13Z)); PE-NMe2(16:0/22:1(13Z)); PS(16:0/22:1(13Z)); Phosphorylcholine; Pyrophosphate; S-Adenosylhomocysteine; S-Adenosylmethionine

References
PMID 19915674, PMID 22791820, PMID 10893425, PMID 24387990, PMID 24387991, PMID 7918629, PMID 9083101, PMID 14702039